Cardiolipin Biosynthesis CL(13:0/13:0/i-13:0/15:0) (PW308966)

Organism: Mus musculus
Category: Metabolic
Propagated by homology from PW227016

Description:
Cardiolipin (CL) is an important component of the inner mitochondrial membrane where it constitutes about 20% of the total lipid composition. It is essential for the optimal function of numerous enzymes that are involved in mitochondrial energy metabolism (Wikipedia). Cardiolipin biosynthesis occurs mainly in the mitochondria, but there also exists an alternative synthesis route for CDP-diacylglycerol that takes place in the endoplasmic reticulum. This second route may supplement this pathway. All membrane-localized enzymes are coloured dark green in the image. First, dihydroxyacetone phosphate (or glycerone phosphate) from glycolysis is used by the cytosolic enzyme glycerol-3-phosphate dehydrogenase [NAD(+)] to synthesize sn-glycerol 3-phosphate. Second, the mitochondrial outer membrane enzyme glycerol-3-phosphate acyltransferase esterifies an acyl-group to the sn-1 position of sn-glycerol 3-phosphate to form 1-acyl-sn-glycerol 3-phosphate (lysophosphatidic acid or LPA). Third, the enzyme 1-acyl-sn-glycerol-3-phosphate acyltransferase converts LPA into phosphatidic acid (PA or 1,2-diacyl-sn-glycerol 3-phosphate) by esterifying an acyl-group to the sn-2 position of the glycerol backbone. PA is then transferred to the inner mitochondrial membrane to continue cardiolipin synthesis. Fourth, magnesium-dependent phosphatidate cytidylyltransferase catalyzes the conversion of PA into CDP-diacylglycerol. Fifth, CDP-diacylglycerol--glycerol-3-phosphate 3-phosphatidyltransferase synthesizes phosphatidylglycerophosphate (PGP). Sixth, phosphatidylglycerophosphatase and protein-tyrosine phosphatase dephosphorylates PGP to form phosphatidylglycerol (PG). Last, cardiolipin synthase catalyzes the synthesis of cardiolipin by transferring a phosphatidyl group from a second CDP-diacylglycerol to PG. It requires a divalent metal cation cofactor.

Proteins:
Glycerol-3-phosphate dehydrogenase [NAD(+)], cytoplasmic (Gpd1, P13707); Glycerol-3-phosphate dehydrogenase [NAD(+)], cytoplasmic (Gpd1, Q5DTS5); 1-Acyl-sn-glycerol-3-phosphate acyltransferase epsilon (Agpat5, Q9D1E8); 1-acyl-sn-glycerol-3-phosphate acyltransferase epsilon (Agpat5, Q8CGN6); Phosphatidate cytidylyltransferase 2 (Cds2, Q99L43); Phosphatidate cytidylyltransferase 2 (Cds2, Q6NSU1); CDP-diacylglycerol--glycerol-3-phosphate 3-phosphatidyltransferase, mitochondrial (Pgs1, Q8BHF7); CDP-diacylglycerol--glycerol-3-phosphate 3-phosphatidyltransferase, mitochondrial (Pgs1, Q8R4R7); Phosphatidylglycerophosphatase and protein-tyrosine phosphatase 1 (Ptpmt1, Q66GT5); Phosphatidylglycerophosphatase and protein-tyrosine phosphatase 1 (Ptpmt1, Q9D622); Glycerol-3-phosphate acyltransferase; Cardiolipin synthase

Genes in the diagram:
Gpam, Crls1

Metabolites:
Coenzyme A; Cytidine monophosphate; Cytidine triphosphate; Dihydroxyacetone phosphate; Glycerol 3-phosphate; Hydrogen Ion; NAD; NADH; PG(16:0/16:0); Phosphate; Pyrophosphate; Tridecanoyl-CoA; Water

Reactions among these elements:
1. Dihydroxyacetone phosphate + NADH => Glycerol 3-phosphate + NAD; catalyst: Glycerol-3-phosphate dehydrogenase [NAD(+)], cytoplasmic (Gpd1)